AGORA2 Salmonella enterica subsp enterica serovar Enteritidis str CVM N202: Nitrogen metabolism
Organism: Salmonella enterica subsp enterica serovar Enteritidis str CVM N202
3 reactions and 2 genes.

1. nitric oxide dioxygenase (NODOx), EC 1.14.12.17
   NADH + 2 Nitric oxide + 2 O2 => H+ + NAD+ + 2 Nitrate  (cytosol)
   Genes: 925127.3.3337_88.peg
   MetaNetX MNXR3849

2. nitric oxide dioxygenase (NODOy), EC 1.14.12.17
   NADPH + 2 Nitric oxide + 2 O2 => H+ + NADP+ + 2 Nitrate  (cytosol)
   Genes: 925127.3.3337_88.peg
   MetaNetX MNXR3850

3. Ureidoglycolate hydrolase (UGLYCH), EC 3.5.3.19
   H2O + 2 H+ + (-)-Ureidoglycolate => CO2 + glyoxylate + 2 Ammonium  (cytosol)
   Genes: SEEEN202_RS44845
   MetaNetX MNXR84388

Genes: 925127.3.3337_88.peg, SEEEN202_RS44845